AGORA2 Escherichia coli O157 H7 str EC536: Vitamin B2 metabolism
Organism: Escherichia coli O157 H7 str EC536
14 reactions and 13 genes.

1. 3,4-Dihydroxy-2-butanone-4-phosphate synthase (DB4PS), EC 4.1.99.12
   D-ribulose 5-phosphate(2-) -> 3,4-dihydroxy-2-butanone 4-phosphate + Formate + H+  (cytosol)
   Genes: 702436.3.316_6.peg

2. riboflavin synthase (RBFSa), EC 2.5.1.9
   4-(1-D-Ribitylamino)-5-aminouracil + 3,4-dihydroxy-2-butanone 4-phosphate -> 6,7-Dimethyl-8-(1-D-ribityl)lumazine + 2 H2O + phosphate  (cytosol)
   Genes: 702436.3.3335_8.peg

3. riboflavin synthase (RBFSb), EC 2.5.1.9
   2 6,7-Dimethyl-8-(1-D-ribityl)lumazine -> 4-(1-D-Ribitylamino)-5-aminouracil + Riboflavin  (cytosol)
   Genes: 702436.3.2578_10.peg

4. Riboflavin Kinase (RBFK), EC 2.7.1.26
   ATP + Riboflavin -> ADP + FMN + H+  (cytosol)
   Genes: 702436.3.678_19_17.peg

5. FMN Adenylyltransferase (FMNAT), EC 2.7.7.2
   ATP + FMN + H+ -> FAD + Diphosphate  (cytosol)
   Genes: 702436.3.678_19_17.peg

6. FMN reductase (FMNRx), EC 1.5.1.29
   FMN + H+ + NADH -> Reduced FMN + NAD+  (cytosol)
   Genes: EC536_RS0114310

7. diaminohydroxyphosphoribosylaminopryrimidine deaminase (25drapp) (DHPPDA2), EC 3.5.4.26
   2,5-Diamino-6-(ribosylamino)-4-(3H)-pyrimidinone 5-phosphate + H2O + H+ -> 5-Amino-6-(5-phosphoribosylamino)uracil + Ammonium  (cytosol)
   Genes: 702436.3.3336_2_5.peg

8. 5-amino-6-(5-phosphoribosylamino)uracil reductase (APRAUR), EC 1.1.1.193
   5-Amino-6-(5-phosphoribosylamino)uracil + H+ + NADPH -> 5-Amino-6-(5-phosphoribitylamino)uracil + NADP+  (cytosol)
   Genes: 702436.3.3336_2_5.peg

9. pyrimidine phosphatase (PMDPHT), EC 3.1.3.-
   5-Amino-6-(5-phosphoribitylamino)uracil + H2O -> 4-(1-D-Ribitylamino)-5-aminouracil + phosphate  (cytosol)

10. Ferroxidase (FERO), EC 1.16.3.1
   4 Fe2+ + 4 H+ + O2 -> 4 Fe3+ + 2 H2O  (cytosol)
   Genes: EC536_RS0118720

11. GTP cyclohydrolase II (GTPCII), EC 3.5.4.25
   GTP + 3 H2O -> 2,5-Diamino-6-hydroxy-4-(5-phosphoribosylamino)-pyrimidine + Formate + 2 H+ + Diphosphate  (cytosol)
   Genes: 702436.3.622.peg

12. diaminohydroxyphosphoribosylaminopyrimidine deaminase (DHPPDA), EC 3.5.4.26
   2,5-Diamino-6-hydroxy-4-(5-phosphoribosylamino)-pyrimidine + H2O + H+ -> 5-Amino-6-(5-phosphoribosylamino)uracil + Ammonium  (cytosol)
   Genes: EC536_RS0117775 and EC536_RS0117775

13. GTP diphosphokinase (GTPDPK), EC 2.7.6.5
   ATP + GTP -> AMP + Guanosine 3-diphosphate 5-triphosphate + H+  (cytosol)
   Genes: EC536_RS0107440 or EC536_RS0112770

14. 5-Nucleotidase (dTMP) (NTD5_a), EC 3.1.3.35, 3.1.3.5, 3.1.3.89
   H2O + NMN -> phosphate + N-Ribosylnicotinamide  (cytosol)
   Genes: EC536_RS0106785 or EC536_RS0106060